Cardiolipin Biosynthesis CL(18:1(9Z)/22:5(4Z,7Z,10Z,13Z,16Z)/20:2(11Z,14Z)/22:5(7Z,10Z,13Z,16Z,19Z)) (SMP0216014, PW217707)

Organism: Homo sapiens
Category: Metabolite Pathway / Metabolic

Summary:
Cardiolipin (CL) is an important component of the inner mitochondrial membrane where it constitutes about 20% of the total lipid composition. It is essential for the optimal function of numerous enzymes that are involved in mitochondrial energy metabolism (Wikipedia). Cardiolipin biosynthesis occurs mainly in the mitochondria, but there also exists an alternative synthesis route for CDP-diacylglycerol that takes place in the endoplasmic reticulum. This second route may supplement this pathway. All membrane-localized enzymes are coloured dark green in the image. First, dihydroxyacetone phosphate (or glycerone phosphate) from glycolysis is used by the cytosolic enzyme glycerol-3-phosphate dehydrogenase [NAD(+)] to synthesize sn-glycerol 3-phosphate. Second, the mitochondrial outer membrane enzyme glycerol-3-phosphate acyltransferase esterifies an acyl-group to the sn-1 position of sn-glycerol 3-phosphate to form 1-acyl-sn-glycerol 3-phosphate (lysophosphatidic acid or LPA). Third, the enzyme 1-acyl-sn-glycerol-3-phosphate acyltransferase converts LPA into phosphatidic acid (PA or 1,2-diacyl-sn-glycerol 3-phosphate) by esterifying an acyl-group to the sn-2 position of the glycerol backbone. PA is then transferred to the inner mitochondrial membrane to continue cardiolipin synthesis. Fourth, magnesium-dependent phosphatidate cytidylyltransferase catalyzes the conversion of PA into CDP-diacylglycerol. Fifth, CDP-diacylglycerol--glycerol-3-phosphate 3-phosphatidyltransferase synthesizes phosphatidylglycerophosphate (PGP). Sixth, phosphatidylglycerophosphatase and protein-tyrosine phosphatase dephosphorylates PGP to form phosphatidylglycerol (PG). Last, cardiolipin synthase catalyzes the synthesis of cardiolipin by transferring a phosphatidyl group from a second CDP-diacylglycerol to PG. It requires a divalent metal cation cofactor.

Reactions among these elements:
1. Dihydroxyacetone phosphate + NADH => Glycerol 3-phosphate + NAD; catalysed by Glycerol-3-phosphate dehydrogenase [NAD(+)], cytoplasmic (GPD1)
2. Oleoyl-CoA + Glycerol 3-phosphate => Coenzyme A + LysoPA(18:1(9Z)/0:0); catalysed by Glycerol-3-phosphate acyltransferase (GPAM), glycerol-3-phosphate acyltransferase
3. LysoPA(18:1(9Z)/0:0) + Osbondoyl-CoA => PA(18:1(9Z)/22:5(4Z,7Z,10Z,13Z,16Z)) + Coenzyme A; catalysed by 1-Acyl-sn-glycerol-3-phosphate acyltransferase epsilon (AGPAT5)
4. Cytidine triphosphate + PA(18:1(9Z)/22:5(4Z,7Z,10Z,13Z,16Z)) => Pyrophosphate + CDP-DG(18:1(9Z)/22:5(4Z,7Z,10Z,13Z,16Z)); catalysed by Phosphatidate cytidylyltransferase 2 (CDS2)
5. CDP-DG(18:1(9Z)/22:5(4Z,7Z,10Z,13Z,16Z)) + Glycerol 3-phosphate => PGP(18:1(9Z)/22:5(4Z,7Z,10Z,13Z,16Z)) + Cytidine monophosphate; catalysed by CDP-diacylglycerol--glycerol-3-phosphate 3-phosphatidyltransferase, mitochondrial (PGS1)

Proteins:
Glycerol-3-phosphate dehydrogenase [NAD(+)], cytoplasmic (GPD1, P21695); 1-Acyl-sn-glycerol-3-phosphate acyltransferase epsilon (AGPAT5, Q9NUQ2); Phosphatidate cytidylyltransferase 2 (CDS2, O95674); CDP-diacylglycerol--glycerol-3-phosphate 3-phosphatidyltransferase, mitochondrial (PGS1, Q32NB8); Phosphatidylglycerophosphatase and protein-tyrosine phosphatase 1 (PTPMT1, Q8WUK0); Cardiolipin synthase (CRLS1, Q9UJA2); Glycerol-3-phosphate acyltransferase

Genes in the diagram:
GPAM

Metabolites:
CDP-DG(18:1(9Z)/22:5(4Z,7Z,10Z,13Z,16Z)); Coenzyme A; Cytidine monophosphate; Cytidine triphosphate; Dihydroxyacetone phosphate; Glycerol 3-phosphate; Hydrogen Ion; LysoPA(18:1(9Z)/0:0); NAD; NADH; Oleoyl-CoA; Osbondoyl-CoA; PA(18:1(9Z)/22:5(4Z,7Z,10Z,13Z,16Z)); PG(16:0/16:0); PGP(18:1(9Z)/22:5(4Z,7Z,10Z,13Z,16Z)); Phosphate; Pyrophosphate; Water

References:
PMID 16678169, PMID 21173190, PMID 22409430, PMID 18238778, PMID 24549054, PMID 7772607, PMID 14702039, PMID 17974005